Bacteroides sp. D2 (cgj-tang/MAMBO_MCMC_run): TETRAHYDROBIOPTERIN METABOLISM
Organism: Bacteroides sp. D2
3 reactions and 2 genes.
The model file names no subsystems; reactions are grouped by the subsystem or pathway that their identifiers have in BiGG, VMH, KEGG or MetaCyc, so a group may be only a fragment of its pathway.

1. GTP 7,8-8,9-dihydrolase Folate biosynthesis EC:3.5.4.16
   GTP + H2O -> Formamidopyrimidine nucleoside triphosphate  (cytosol)
   Genes: 0000000.0.peg.1579 [g397] or 0000000.0.peg.4252 [g398]

2. 2-Amino-4-hydroxy-6-(erythro-1,2,3-trihydroxypropyl) dihydropteridine triphosphate 7,8-8,9-dihydrolase Folate biosynthesis EC:3.5.4.16
   7,8-dihydroneopterin 3'-triphosphate(4-) + H2O -> 2,5-Diamino-6-(5-triphosphoryl-3,4-trihydroxy-2-oxopentyl)- amino-4-oxopyrimidine  (cytosol)
   Genes: 0000000.0.peg.1579 [g397] or 0000000.0.peg.4252 [g398]

3. GTP 7,8-8,9-dihydrolase Folate biosynthesis EC:3.5.4.16
   2,5-Diaminopyrimidine nucleoside triphosphate -> 2,5-Diamino-6-(5-triphosphoryl-3,4-trihydroxy-2-oxopentyl)- amino-4-oxopyrimidine  (cytosol)
   Genes: 0000000.0.peg.1579 [g397] or 0000000.0.peg.4252 [g398]